One subsystem of EMBL GEMs Selenomonas ruminantium subsp lactilytica TAM6421, a genome-scale metabolic model of Selenomonas ruminantium subsp lactilytica TAM6421: 10 reactions and 11 genes.
The model file names no subsystems; reactions are grouped by the subsystem or pathway that their identifiers have in BiGG, VMH, KEGG or MetaCyc, so a group may be only a fragment of its pathway.

- Allantoate + H2O ⇌ (-)-Ureidoglycolate + Urea in the cytosol. Allantoate amidinohydrolase  reversible (EC 3.5.3.4), no gene assigned.
- 1-(5-Phosphoribosyl)-5-[(5-phosphoribosylamino)methylideneamino]imidazole-4-carboxamide ⇌ 5-[(5-phospho-1-deoxyribulos-1-ylamino)methylideneamino]-1-(5-phosphoribosyl)imidazole-4-carboxamide in the cytosol. 1-(5-phosphoribosyl)-5-[(5-phosphoribosylamino)methylideneamino)imidazole-4-carboxamide isomerase (EC 5.3.1.16), encoded by WP_041914334.1.
- L-Glutamine + 5-[(5-phospho-1-deoxyribulos-1-ylamino)methylideneamino]-1-(5-phosphoribosyl)imidazole-4-carboxamide → 5-Amino-1-(5-Phospho-D-ribosyl)imidazole-4-carboxamide + D-erythro-1-(Imidazol-4-yl)glycerol 3-phosphate + L-Glutamate + H+ in the cytosol. Imidazole-glycerol-3-phosphate synthase (EC 4.1.3.-), encoded by WP_014424722.1 or (WP_014424656.1 and WP_014424722.1).
- D-erythro-1-(Imidazol-4-yl)glycerol 3-phosphate → H2O + 3-(Imidazol-4-yl)-2-oxopropyl phosphate in the cytosol. Imidazoleglycerol-phosphate dehydratase (EC 4.2.1.19), encoded by WP_014424657.1.
- L-Glutamate + 3-(Imidazol-4-yl)-2-oxopropyl phosphate → 2-Oxoglutarate + L-Histidinol phosphate in the cytosol. Histidinol-phosphate transaminase (EC 2.6.1.9), encoded by WP_014424658.1 or WP_014431266.1.
- H2O + L-Histidinol phosphate → L-Histidinol + Phosphate in the cytosol. Histidinol-phosphatase (EC 3.1.3.15), encoded by WP_014425609.1.
- H2O + L-Histidinol + 2 NAD+ → 3 H+ + L-Histidine + 2 NADH in the cytosol. Histidinol dehydrogenase (EC 1.1.1.23), encoded by WP_014424659.1.
- ATP + Alpha-D-Ribose 5-phosphate ⇌ AMP + H+ + 5-Phospho-alpha-D-ribose 1-diphosphate in the cytosol. Phosphoribosylpyrophosphate synthetase (EC 2.7.6.1), encoded by WP_014425031.1.
- ATP + 5-Phospho-alpha-D-ribose 1-diphosphate → Diphosphate + 1-(5-Phosphoribosyl)-ATP in the cytosol. ATP phosphoribosyltransferase (EC 2.4.2.17), encoded by WP_014424660.1.
- H2O + 1-(5-Phosphoribosyl)-ATP → H+ + Diphosphate + 1-(5-Phosphoribosyl)-AMP in the cytosol. Phosphoribosyl-ATP pyrophosphatase (EC 3.6.1.31), encoded by WP_014424721.1.

Subsystem: Histidine metabolism